A KEGG organism pathway
Organism: Pseudomonas sp. ATCC 13867 (Prokaryotes > Bacteria > other Gammaproteobacteria > Pseudomonas) (part 3 of 3)
Projected from a reference pathway through KEGG orthologs, so not all of it need apply to this organism.

[Further reactions]
Ethanol <=> Acetaldehyde. Ethanol + NADP+ <=> Acetaldehyde + NADPH + H+ (R00746, EC 1.1.1.2). Catalysed by alcohol dehydrogenase (NADP+): H681_14250.
Ethanol <=> Acetaldehyde. Ethanol + NAD+ <=> Acetaldehyde + NADH + H+ (R00754, EC 1.1.1.1). Catalysed by S-(hydroxymethyl)glutathione dehydrogenase / alcohol dehydrogenase: H681_07690, H681_12350; alcohol dehydrogenase, propanol-preferring: H681_24465.
D-Fructose 1-phosphate <=> Glycerone phosphate. D-Fructose 1-phosphate <=> Glycerone phosphate + D-Glyceraldehyde (R02568, EC 4.1.2.13). Catalysed by fructose-bisphosphate aldolase, class II: H681_22665.
beta-D-Glucose <=> beta-D-Glucose 6-phosphate. ATP + beta-D-Glucose <=> ADP + beta-D-Glucose 6-phosphate (R01600, EC 2.7.1.2). Catalysed by glucokinase: glk (H681_16910).
alpha-D-Glucose <=> alpha-D-Glucose 6-phosphate. ATP + alpha-D-Glucose <=> ADP + alpha-D-Glucose 6-phosphate (R01786, EC 2.7.1.2). Catalysed by glucokinase: glk.
D-Glucose 1-phosphate <=> alpha-D-Glucose 6-phosphate (R00959, EC 5.4.2.2). Catalysed by phosphomannomutase / phosphoglucomutase: H681_24190.
Butanoyl-CoA <=> Crotonoyl-CoA. Butanoyl-CoA + NAD+ <=> Crotonoyl-CoA + NADH + H+ (R01171, EC 1.3.1.44). Catalysed by enoyl-[acyl-carrier protein] reductase / trans-2-enoyl-CoA reductase (NAD+): H681_15955.
Butanoyl-CoA <=> Crotonoyl-CoA. Butanoyl-CoA + FAD <=> FADH2 + Crotonoyl-CoA (R01175, EC 1.3.8.1). Catalysed by butyryl-CoA dehydrogenase: H681_11655.
Benzoyl phosphate <=> Benzoate. Benzoyl phosphate + H2O <=> Benzoate + Orthophosphate (R01421, EC 3.6.1.7). Catalysed by acylphosphatase: H681_17875.
Pyridoxamine <=> Pyridoxal. Pyridoxamine + H2O + Oxygen <=> Pyridoxal + Ammonia + Hydrogen peroxide (R01710, EC 1.4.3.5). Catalysed by pyridoxamine 5'-phosphate oxidase: H681_07320.
Pyridoxine <=> Pyridoxal. Pyridoxine + Oxygen <=> Pyridoxal + Hydrogen peroxide (R01711, EC 1.4.3.5). Catalysed by pyridoxamine 5'-phosphate oxidase: H681_07320.
L-Homoserine <=> O-Phospho-L-homoserine. ATP + L-Homoserine <=> ADP + O-Phospho-L-homoserine (R01771, EC 2.7.1.39). Catalysed by phosphoserine / homoserine phosphotransferase: thrH; homoserine kinase type II: H681_01025.
O-Phospho-L-homoserine <=> L-Threonine. O-Phospho-L-homoserine + H2O <=> L-Threonine + Orthophosphate (R01466, EC 4.2.3.1). Catalysed by threonine synthase: H681_18630.
L-Threonine <=> Glycine. L-Threonine <=> Glycine + Acetaldehyde (R00751, EC 4.1.2.48). Catalysed by threonine aldolase: H681_08645, H681_24540.
L-Homoserine <=> L-Aspartate 4-semialdehyde. L-Homoserine + NAD+ <=> L-Aspartate 4-semialdehyde + NADH + H+ (R01773, EC 1.1.1.3). Catalysed by homoserine dehydrogenase: H681_18635.
L-Homoserine <=> L-Aspartate 4-semialdehyde. L-Homoserine + NADP+ <=> L-Aspartate 4-semialdehyde + NADPH + H+ (R01775, EC 1.1.1.3). Catalysed by homoserine dehydrogenase: H681_18635.
L-Homoserine <=> O-Succinyl-L-homoserine. Succinyl-CoA + L-Homoserine <=> CoA + O-Succinyl-L-homoserine (R01777, EC 2.3.1.46). Catalysed by homoserine O-acetyltransferase/O-succinyltransferase: metX (H681_01770).
(4R,7R)-4-Isopropenyl-7-methyl-2-oxo-oxepanone <=> (3R)-6-Hydroxy-3-isopropenyl-heptanoate. (4R,7R)-4-Isopropenyl-7-methyl-2-oxo-oxepanone + H2O <=> (3R)-6-Hydroxy-3-isopropenyl-heptanoate (R06390, EC 3.1.1.83). Catalysed by epsilon-lactone hydrolase: H681_10380.
epsilon-Caprolactone <=> 6-Hydroxyhexanoic acid. epsilon-Caprolactone + H2O <=> 6-Hydroxyhexanoic acid (R03751, EC 3.1.1.83). Catalysed by epsilon-lactone hydrolase: H681_10380.
4-Hydroxyphenylacetate <=> 3,4-Dihydroxyphenylacetate. 4-Hydroxyphenylacetate + Oxygen + NADH + H+ <=> 3,4-Dihydroxyphenylacetate + NAD+ + H2O (R02698, EC 1.14.14.9). Catalysed by 4-hydroxyphenylacetate 3-monooxygenase: H681_09045.
N-Succinyl-LL-2,6-diaminoheptanedioate <=> LL-2,6-Diaminoheptanedioate. N-Succinyl-LL-2,6-diaminoheptanedioate + H2O <=> Succinate + LL-2,6-Diaminoheptanedioate (R02734, EC 3.5.1.18). Catalysed by succinyl-diaminopimelate desuccinylase: H681_07500.
LL-2,6-Diaminoheptanedioate <=> meso-2,6-Diaminoheptanedioate (R02735, EC 5.1.1.7). Catalysed by diaminopimelate epimerase: dapF (H681_23980).
meso-2,6-Diaminoheptanedioate <=> L-Lysine. meso-2,6-Diaminoheptanedioate <=> L-Lysine + CO2 (R00451, EC 4.1.1.20). Catalysed by diaminopimelate decarboxylase: H681_12855, H681_23975.
Vanillate <=> 3,4-Dihydroxybenzoate. Vanillate + Oxygen + NADH + H+ <=> 3,4-Dihydroxybenzoate + NAD+ + H2O + Formaldehyde (R05274, EC 1.14.13.82). Catalysed by vanillate monooxygenase: H681_21940; vanillate monooxygenase ferredoxin subunit: H681_21945.
L-Fuculose 1-phosphate <=> (S)-Lactaldehyde + Glycerone phosphate. L-Fuculose 1-phosphate <=> Glycerone phosphate + (S)-Lactaldehyde (R02262, EC 4.1.2.17). Catalysed by L-fuculose-phosphate aldolase: H681_24960.
D-Fructose <=> D-Fructose 1-phosphate. Protein N(pi)-phospho-L-histidine + D-Fructose <=> Protein histidine + D-Fructose 1-phosphate (R03232, EC 2.7.1.202). Catalysed by fructose PTS system EIIBC or EIIC component: H681_05010.
2-Carboxy-2,5-dihydro-5-oxofuran-2-acetate <=> 3-Carboxy-cis,cis-muconate (R03307, EC 5.5.1.2). Catalysed by 3-carboxy-cis,cis-muconate cycloisomerase: H681_11400.
2-Carboxy-2,5-dihydro-5-oxofuran-2-acetate <=> 2-Oxo-2,3-dihydrofuran-5-acetate. 2-Carboxy-2,5-dihydro-5-oxofuran-2-acetate <=> 2-Oxo-2,3-dihydrofuran-5-acetate + CO2 (R03470, EC 4.1.1.44). Catalysed by 4-carboxymuconolactone decarboxylase: H681_05285, H681_11410, H681_14260.
Geranoyl-CoA <=> 3-(4-Methylpent-3-en-1-yl)pent-2-enedioyl-CoA. ATP + Geranoyl-CoA + HCO3- <=> ADP + Orthophosphate + 3-(4-Methylpent-3-en-1-yl)pent-2-enedioyl-CoA (R03494, EC 6.4.1.5). Catalysed by geranyl-CoA carboxylase alpha subunit: H681_15890; geranyl-CoA carboxylase beta subunit: H681_15875.
3-(4-Methylpent-3-en-1-yl)pent-2-enedioyl-CoA <=> 3-Hydroxy-3-(4-methylpent-3-en-1-yl)glutaryl-CoA. 3-Hydroxy-3-(4-methylpent-3-en-1-yl)glutaryl-CoA <=> 3-(4-Methylpent-3-en-1-yl)pent-2-enedioyl-CoA + H2O (R03493, EC 4.2.1.57). Catalysed by isohexenylglutaconyl-CoA hydratase: H681_15885.
3-Hydroxy-3-(4-methylpent-3-en-1-yl)glutaryl-CoA <=> 7-Methyl-3-oxo-6-octenoyl-CoA. 3-Hydroxy-3-(4-methylpent-3-en-1-yl)glutaryl-CoA <=> 7-Methyl-3-oxo-6-octenoyl-CoA + Acetate (R08090, EC 4.1.3.4). Catalysed by hydroxymethylglutaryl-CoA lyase: H681_11420.
7-Methyl-3-oxo-6-octenoyl-CoA <=> 5-Methylhex-4-enoyl-CoA + Acetyl-CoA. 7-Methyl-3-oxo-6-octenoyl-CoA + CoA <=> 5-Methylhex-4-enoyl-CoA + Acetyl-CoA (R08091, EC 2.3.1.16). Catalysed by acetyl-CoA acyltransferase: H681_08200, fadA.
(2E)-5-Methylhexa-2,4-dienoyl-CoA <=> 3-Hydroxy-5-methylhex-4-enoyl-CoA. (2E)-5-Methylhexa-2,4-dienoyl-CoA + H2O <=> 3-Hydroxy-5-methylhex-4-enoyl-CoA (R08093, EC 4.2.1.17). Catalysed by enoyl-CoA hydratase: H681_07030; 3-hydroxyacyl-CoA dehydrogenase / enoyl-CoA hydratase / 3-hydroxybutyryl-CoA epimerase: H681_10445; 3-hydroxyacyl-CoA dehydrogenase / enoyl-CoA hydratase / 3-hydroxybutyryl-CoA epimerase / enoyl-CoA isomerase: fadB.
3-Hydroxy-5-methylhex-4-enoyl-CoA <=> 5-Methyl-3-oxo-4-hexenoyl-CoA. 3-Hydroxy-5-methylhex-4-enoyl-CoA + NAD+ <=> 5-Methyl-3-oxo-4-hexenoyl-CoA + NADH + H+ (R08094, EC 1.1.1.35). Catalysed by 3-hydroxyacyl-CoA dehydrogenase / enoyl-CoA hydratase / 3-hydroxybutyryl-CoA epimerase: H681_10445; 3-hydroxyacyl-CoA dehydrogenase / enoyl-CoA hydratase / 3-hydroxybutyryl-CoA epimerase / enoyl-CoA isomerase: fadB.
5-Methyl-3-oxo-4-hexenoyl-CoA <=> 3-Methylcrotonyl-CoA. 5-Methyl-3-oxo-4-hexenoyl-CoA + CoA <=> 3-Methylcrotonyl-CoA + Acetyl-CoA (R08095, EC 2.3.1.16). Catalysed by acetyl-CoA acyltransferase: H681_08200, fadA.
4-Hydroxyphenylglyoxylate <=> 4-Hydroxybenzaldehyde. 4-Hydroxyphenylglyoxylate <=> 4-Hydroxybenzaldehyde + CO2 (R02672, EC 4.1.1.7). Catalysed by benzoylformate decarboxylase: H681_21925.
2-Chloromaleylacetate <=> 2-Maleylacetate. 2-Chloromaleylacetate + NADH <=> 2-Maleylacetate + NAD+ + Cl- (R05355, EC 1.3.1.32). Catalysed by maleylacetate reductase: H681_11120.
2-Aminoethylphosphonate <=> Phosphonoacetaldehyde. 2-Aminoethylphosphonate + Pyruvate <=> Phosphonoacetaldehyde + L-Alanine (R04152, EC 2.6.1.37). Catalysed by 2-aminoethylphosphonate-pyruvate transaminase: H681_11290.
O-Phospho-L-serine <=> 3-Phosphonooxypyruvate. O-Phospho-L-serine + 2-Oxoglutarate <=> 3-Phosphonooxypyruvate + L-Glutamate (R04173, EC 2.6.1.52). Catalysed by phosphoserine aminotransferase: H681_17120.
2,3,4,5-Tetrahydrodipicolinate <=> (2S,4S)-4-Hydroxy-2,3,4,5-tetrahydrodipicolinate. 2,3,4,5-Tetrahydrodipicolinate + NAD+ + H2O <=> (2S,4S)-4-Hydroxy-2,3,4,5-tetrahydrodipicolinate + NADH + H+ (R04198, EC 1.17.1.8). Catalysed by 4-hydroxy-tetrahydrodipicolinate reductase: H681_21135.
2,3,4,5-Tetrahydrodipicolinate <=> (2S,4S)-4-Hydroxy-2,3,4,5-tetrahydrodipicolinate. 2,3,4,5-Tetrahydrodipicolinate + NADP+ + H2O <=> (2S,4S)-4-Hydroxy-2,3,4,5-tetrahydrodipicolinate + NADPH + H+ (R04199, EC 1.17.1.8). Catalysed by 4-hydroxy-tetrahydrodipicolinate reductase: H681_21135.
3-Chloro-cis,cis-muconate <=> Protoanemonin. 3-Chloro-cis,cis-muconate <=> Protoanemonin + Hydrochloric acid + CO2 (R05390, EC 5.5.1.1). Catalysed by muconate cycloisomerase: H681_11370.
2-Bromomaleylacetate <=> 2-Maleylacetate. 2-Bromomaleylacetate + NADH + H+ <=> 2-Maleylacetate + NAD+ + Bromide (R07781, EC 1.3.1.32). Catalysed by maleylacetate reductase: H681_11120.
2,3,4,5-Tetrahydrodipicolinate <=> N-Succinyl-2-L-amino-6-oxoheptanedioate. Succinyl-CoA + 2,3,4,5-Tetrahydrodipicolinate + H2O <=> CoA + N-Succinyl-2-L-amino-6-oxoheptanedioate (R04365, EC 2.3.1.117). Catalysed by 2,3,4,5-tetrahydropyridine-2,6-dicarboxylate N-succinyltransferase: H681_07525.
N-Succinyl-LL-2,6-diaminoheptanedioate <=> N-Succinyl-2-L-amino-6-oxoheptanedioate. N-Succinyl-LL-2,6-diaminoheptanedioate + 2-Oxoglutarate <=> N-Succinyl-2-L-amino-6-oxoheptanedioate + L-Glutamate (R04475, EC 2.6.1.17). Catalysed by N-succinyldiaminopimelate aminotransferase: H681_07545.
Chloroacetaldehyde <=> Chloroacetic acid. Chloroacetaldehyde + NAD+ + H2O <=> Chloroacetic acid + NADH + H+ (R05286, EC 1.2.1.3). Catalysed by aldehyde dehydrogenase (NAD+): H681_21915, H681_24925.
4-Methylmuconolactone <=> 3-Methyl-cis,cis-hexadienedioate (R05300, EC 5.5.1.1). Catalysed by muconate cycloisomerase: H681_11370.
trans-3-Chloro-2-propene-1-ol <=> trans-3-Chloroallyl aldehyde. trans-3-Chloro-2-propene-1-ol + NAD+ <=> trans-3-Chloroallyl aldehyde + NADH + H+ (R05233, EC 1.1.1.1). Catalysed by S-(hydroxymethyl)glutathione dehydrogenase / alcohol dehydrogenase: H681_07690, H681_12350; alcohol dehydrogenase, propanol-preferring: H681_24465.
trans-3-Chloroallyl aldehyde <=> trans-3-Chloroacrylic acid. trans-3-Chloroallyl aldehyde + H2O <=> trans-3-Chloroacrylic acid + 2 H+ (R05237, EC 1.2.1.3). Catalysed by aldehyde dehydrogenase (NAD+): H681_21915, H681_24925.
cis-3-Chloro-2-propene-1-ol <=> cis-3-Chloroallyl aldehyde. cis-3-Chloro-2-propene-1-ol + NAD+ <=> cis-3-Chloroallyl aldehyde + NADH + H+ (R05234, EC 1.1.1.1). Catalysed by S-(hydroxymethyl)glutathione dehydrogenase / alcohol dehydrogenase: H681_07690, H681_12350; alcohol dehydrogenase, propanol-preferring: H681_24465.
cis-3-Chloroallyl aldehyde <=> cis-3-Chloroacrylic acid. cis-3-Chloroallyl aldehyde + H2O <=> cis-3-Chloroacrylic acid + 2 H+ (R05238, EC 1.2.1.3). Catalysed by aldehyde dehydrogenase (NAD+): H681_21915, H681_24925.
2,4-Dichlorophenol <=> 3,5-Dichlorocatechol. 2,4-Dichlorophenol + Oxygen + NADPH + H+ <=> 3,5-Dichlorocatechol + NADP+ + H2O (R03997, EC 1.14.13.20). Catalysed by 2,4-dichlorophenol 6-monooxygenase: H681_09635.
Phenylacetaldehyde <=> Phenylacetic acid. Phenylacetaldehyde + NAD+ + H2O <=> Phenylacetic acid + NADH + H+ (R02536, EC 1.2.1.39). Catalysed by phenylacetaldehyde dehydrogenase: H681_11570.
Benzoylacetyl-CoA <=> Benzoyl-CoA. Benzoylacetyl-CoA + CoA <=> Benzoyl-CoA + Acetyl-CoA (R05506, EC 2.3.1.16). Catalysed by acetyl-CoA acyltransferase: H681_08200, fadA.
Phenylpropanoate <=> cis-3-(Carboxy-ethyl)-3,5-cyclo-hexadiene-1,2-diol. Phenylpropanoate + Oxygen + NADH + H+ <=> cis-3-(Carboxy-ethyl)-3,5-cyclo-hexadiene-1,2-diol + NAD+ (R06782, EC 1.14.12.19). Catalysed by 3-phenylpropionate/trans-cinnamate dioxygenase ferredoxin component: H681_12740, H681_14480.
4-Chlorophenol <=> 4-Chlorocatechol. 4-Chlorophenol + Oxygen + NADPH + H+ <=> 4-Chlorocatechol + NADP+ + H2O (R05441, EC 1.14.13.20). Catalysed by 2,4-dichlorophenol 6-monooxygenase: H681_09635.
4-Chlorocatechol <=> 3-Chloro-cis,cis-muconate. 4-Chlorocatechol + Oxygen <=> 3-Chloro-cis,cis-muconate (R04258, EC 1.13.11.1). Catalysed by catechol 1,2-dioxygenase: H681_11380.
(4S,7R)-4-Isopropenyl-7-methyl-2-oxo-oxepanone <=> (3S)-6-Hydroxy-3-isopropenyl-heptanoate. (4S,7R)-4-Isopropenyl-7-methyl-2-oxo-oxepanone + H2O <=> (3S)-6-Hydroxy-3-isopropenyl-heptanoate (R06392, EC 3.1.1.83). Catalysed by epsilon-lactone hydrolase: H681_10380.
2,5-Dichloro-4-oxohex-2-enedioate <=> 2-Chloro-3-oxoadipate. 2,5-Dichloro-4-oxohex-2-enedioate + 2 NADH + 2 H+ <=> 2-Chloro-3-oxoadipate + Hydrochloric acid + 2 NAD+ (R06848, EC 1.3.1.32). Catalysed by maleylacetate reductase: H681_11120.
4-Hydroxyphenacyl alcohol <=> 4-Hydroxybenzoate. 4-Hydroxyphenacyl alcohol + Oxygen <=> 4-Hydroxybenzoate + Formate (R01305, EC 1.13.11.41). Catalysed by 2,4'-dihydroxyacetophenone dioxygenase: H681_14710.
1-Hydroxymethylnaphthalene <=> 1-Naphthaldehyde. 1-Hydroxymethylnaphthalene + NAD+ <=> 1-Naphthaldehyde + NADH + H+ (R06917, EC 1.1.1.1). Catalysed by S-(hydroxymethyl)glutathione dehydrogenase / alcohol dehydrogenase: H681_07690, H681_12350; alcohol dehydrogenase, propanol-preferring: H681_24465.
(2-Naphthyl)methanol <=> 2-Naphthaldehyde. (2-Naphthyl)methanol + NAD+ <=> 2-Naphthaldehyde + NADH + H+ (R06927, EC 1.1.1.1). Catalysed by S-(hydroxymethyl)glutathione dehydrogenase / alcohol dehydrogenase: H681_07690, H681_12350; alcohol dehydrogenase, propanol-preferring: H681_24465.
2-Phenylacetamide <=> Phenylacetic acid. 2-Phenylacetamide + H2O <=> Phenylacetic acid + Ammonia (R02540, EC 3.5.1.4). Catalysed by amidase: H681_00945, H681_11550.
alpha-Oxo-benzeneacetic acid <=> Benzaldehyde. alpha-Oxo-benzeneacetic acid <=> Benzaldehyde + CO2 (R01764, EC 4.1.1.7). Catalysed by benzoylformate decarboxylase: H681_21925.
Thiobenzamide <=> Thiobenzamide S-oxide. Thiobenzamide + Oxygen + NADPH + H+ <=> Thiobenzamide S-oxide + NADP+ + H2O (R07836, EC 1.14.13.-). Catalysed by monooxygenase: H681_23425.
Thiobenzamide S-oxide <=> Thiobenzamide S,S-dioxide. Thiobenzamide S-oxide + NADPH + H+ + Oxygen <=> Thiobenzamide S,S-dioxide + NADP+ + H2O (R07837, EC 1.14.13.-). Catalysed by monooxygenase: H681_23425.
Benzamide <=> Benzoate. Benzamide + H2O <=> Benzoate + Ammonia (R05590, EC 3.5.1.4). Catalysed by amidase: H681_00945, H681_11550.
Trinitrotoluene <=> 4-Hydroxylamino-2,6-dinitrotoluene. Trinitrotoluene + 2 NADPH + 2 H+ <=> 4-Hydroxylamino-2,6-dinitrotoluene + 2 NADP+ + H2O (R08014, EC 1.-.-.-). Catalysed by N-ethylmaleimide reductase: H681_04525.
Trinitrotoluene <=> 4-Hydroxylamino-2,6-dinitrotoluene. Trinitrotoluene + 2 NADH + 2 H+ <=> 4-Hydroxylamino-2,6-dinitrotoluene + 2 NAD+ + H2O (R08017, EC 1.-.-.-). Catalysed by N-ethylmaleimide reductase: H681_04525.
Trinitrotoluene <=> 2-Hydroxylamino-4,6-dinitrotoluene. Trinitrotoluene + 2 NADH + 2 H+ <=> 2-Hydroxylamino-4,6-dinitrotoluene + 2 NAD+ + H2O (R08042, EC 1.-.-.-). Catalysed by N-ethylmaleimide reductase: H681_04525.
Links (R)-(+)-Citronellal and Citronellate. (R)-(+)-Citronellal + NAD+ + H2O <=> Citronellate + NADH + H+ (R08087, EC 1.2.1.-). Catalysed by citronellol/citronellal dehydrogenase: H681_15870; citronellol/citronellal dehydrogenase: H681_15895.
Citronellate <=> Citronellyl-CoA. Citronellate + CoA + ATP <=> Citronellyl-CoA + AMP + Diphosphate (R08088, EC 6.2.1.-). Catalysed by citronellyl-CoA synthetase: H681_15900.
Citronellyl-CoA <=> Geranoyl-CoA. Citronellyl-CoA + Acceptor <=> Geranoyl-CoA + Reduced acceptor (R08089, EC 1.3.99.-). Catalysed by citronellyl-CoA dehydrogenase: H681_15880.
Links (S)-(-)-Citronellal and Citronellate. (S)-(-)-Citronellal + NAD+ + H2O <=> Citronellate + NADH + H+ (R08096, EC 1.2.1.-). Catalysed by citronellol/citronellal dehydrogenase: H681_15870; citronellol/citronellal dehydrogenase: H681_15895.
2-Fluorobenzoate <=> 2-Fluorocyclohexadiene-cis,cis-1,2-diol-1-carboxylate. 2-Fluorobenzoate + NADH + H+ + Oxygen <=> 2-Fluorocyclohexadiene-cis,cis-1,2-diol-1-carboxylate + NAD+ (R08100, EC 1.14.12.10). Catalysed by benzoate/toluate 1,2-dioxygenase subunit alpha: H681_11350; benzoate/toluate 1,2-dioxygenase subunit beta: H681_11355; benzoate/toluate 1,2-dioxygenase reductase component: H681_11360.
2-Fluorobenzoate <=> 6-Fluorocyclohexadiene-cis,cis-1,2-diol-1-carboxylate. 2-Fluorobenzoate + NADH + H+ + Oxygen <=> 6-Fluorocyclohexadiene-cis,cis-1,2-diol-1-carboxylate + NAD+ (R08101, EC 1.14.12.10). Catalysed by benzoate/toluate 1,2-dioxygenase subunit alpha: H681_11350; benzoate/toluate 1,2-dioxygenase subunit beta: H681_11355; benzoate/toluate 1,2-dioxygenase reductase component: H681_11360.
3-Fluorocatechol <=> 2-Fluoro-cis,cis-muconate. 3-Fluorocatechol + Oxygen <=> 2-Fluoro-cis,cis-muconate (R08114, EC 1.13.11.1). Catalysed by catechol 1,2-dioxygenase: H681_11380.
4-Fluorocatechol <=> 3-Fluoro-cis,cis-muconate. 4-Fluorocatechol + Oxygen <=> 3-Fluoro-cis,cis-muconate (R08115, EC 1.13.11.1). Catalysed by catechol 1,2-dioxygenase: H681_11380.
3-Fluoro-cis,cis-muconate <=> 4-Fluoromuconolactone (R08116, EC 5.5.1.1). Catalysed by muconate cycloisomerase: H681_11370.
3-Fluorobenzoate <=> 3-Fluorocyclohexadiene-cis,cis-1,2-diol-1-carboxylate. 3-Fluorobenzoate + NADH + Oxygen + H+ <=> 3-Fluorocyclohexadiene-cis,cis-1,2-diol-1-carboxylate + NAD+ (R08108, EC 1.14.12.10). Catalysed by benzoate/toluate 1,2-dioxygenase subunit alpha: H681_11350; benzoate/toluate 1,2-dioxygenase subunit beta: H681_11355; benzoate/toluate 1,2-dioxygenase reductase component: H681_11360.
3-Fluorocyclohexadiene-cis,cis-1,2-diol-1-carboxylate <=> 3-Fluorocatechol. 3-Fluorocyclohexadiene-cis,cis-1,2-diol-1-carboxylate + NAD+ <=> 3-Fluorocatechol + NADH + CO2 + H+ (R08111, EC 1.3.1.25). Catalysed by dihydroxycyclohexadiene carboxylate dehydrogenase: benD.
3-Fluorobenzoate <=> 5-Fluorocyclohexadiene-cis,cis-1,2-diol-1-carboxylate. 3-Fluorobenzoate + NADH + H+ + Oxygen <=> 5-Fluorocyclohexadiene-cis,cis-1,2-diol-1-carboxylate + NAD+ (R08109, EC 1.14.12.10). Catalysed by benzoate/toluate 1,2-dioxygenase subunit alpha: H681_11350; benzoate/toluate 1,2-dioxygenase subunit beta: H681_11355; benzoate/toluate 1,2-dioxygenase reductase component: H681_11360.
5-Fluorocyclohexadiene-cis,cis-1,2-diol-1-carboxylate <=> 4-Fluorocatechol. 5-Fluorocyclohexadiene-cis,cis-1,2-diol-1-carboxylate + NAD+ <=> 4-Fluorocatechol + NADH + CO2 + H+ (R08112, EC 1.3.1.25). Catalysed by dihydroxycyclohexadiene carboxylate dehydrogenase: benD.
4-Fluorobenzoate <=> 4-Fluorocyclohexadiene-cis,cis-1,2-diol-1-carboxylate. 4-Fluorobenzoate + NADH + H+ + Oxygen <=> 4-Fluorocyclohexadiene-cis,cis-1,2-diol-1-carboxylate + NAD+ (R08110, EC 1.14.12.10). Catalysed by benzoate/toluate 1,2-dioxygenase subunit alpha: H681_11350; benzoate/toluate 1,2-dioxygenase subunit beta: H681_11355; benzoate/toluate 1,2-dioxygenase reductase component: H681_11360.
4-Fluorocyclohexadiene-cis,cis-1,2-diol-1-carboxylate <=> 4-Fluorocatechol. 4-Fluorocyclohexadiene-cis,cis-1,2-diol-1-carboxylate + NAD+ <=> 4-Fluorocatechol + NADH + CO2 + H+ (R08113, EC 1.3.1.25). Catalysed by dihydroxycyclohexadiene carboxylate dehydrogenase: benD.
L-Fucono-1,5-lactone <=> L-Fuconate. L-Fucono-1,5-lactone + H2O <=> L-Fuconate (R10689, EC 3.1.1.120). Catalysed by L-fucono-1,5-lactonase: H681_03980.
L-Fuconate <=> 2-Dehydro-3-deoxy-L-fuconate. L-Fuconate <=> 2-Dehydro-3-deoxy-L-fuconate + H2O (R03688, EC 4.2.1.68). Catalysed by L-fuconate dehydratase: H681_03985.
2-Dehydro-3-deoxy-L-fuconate <=> 2,4-Diketo-3-deoxy-L-fuconate. 2-Dehydro-3-deoxy-L-fuconate + NAD+ <=> 2,4-Diketo-3-deoxy-L-fuconate + NADH + H+ (R10690, EC 1.1.1.434). Catalysed by 2-dehydro-3-deoxy-L-fuconate 4-dehydrogenase: H681_03995.
Tetrachlorocatechol <=> Tetrachloro-cis,cis-muconate. Tetrachlorocatechol + Oxygen <=> Tetrachloro-cis,cis-muconate (R09134, EC 1.13.11.1). Catalysed by catechol 1,2-dioxygenase: H681_11380.
2,3,5-Trichloromaleylacetate <=> 2,4-Dichloro-3-oxoadipate. 2,3,5-Trichloromaleylacetate + 2 NADH + 2 H+ <=> 2,4-Dichloro-3-oxoadipate + 2 NAD+ + Hydrochloric acid (R09137, EC 1.3.1.32). Catalysed by maleylacetate reductase: H681_11120.
2,3,5-Trichloromaleylacetate <=> 2,4-Dichloro-3-oxoadipate. 2,3,5-Trichloromaleylacetate + 2 NADPH + 2 H+ <=> 2,4-Dichloro-3-oxoadipate + 2 NADP+ + Hydrochloric acid (R09138, EC 1.3.1.32). Catalysed by maleylacetate reductase: H681_11120.
2-Chloro-5-methylmaleylacetate <=> 5-Methylmaleylacetate. 2-Chloro-5-methylmaleylacetate + NADH + H+ <=> 5-Methylmaleylacetate + NAD+ + Hydrochloric acid (R09223, EC 1.3.1.32). Catalysed by maleylacetate reductase: H681_11120.
5-Methylmaleylacetate <=> 2-Methyl-3-oxoadipate. 5-Methylmaleylacetate + NADH + H+ <=> 2-Methyl-3-oxoadipate + NAD+ (R09224, EC 1.3.1.32). Catalysed by maleylacetate reductase: H681_11120.
Links beta-Citronellol and (R)-(+)-Citronellal. beta-Citronellol + NAD+ <=> (R)-(+)-Citronellal + NADH + H+ (R10125, EC 1.1.1.-). Catalysed by citronellol/citronellal dehydrogenase: H681_15870; citronellol/citronellal dehydrogenase: H681_15895.
Links (-)-Citronellol and (S)-(-)-Citronellal. (-)-Citronellol + NAD+ <=> (S)-(-)-Citronellal + NADH + H+ (R10126, EC 1.1.1.-). Catalysed by citronellol/citronellal dehydrogenase: H681_15870; citronellol/citronellal dehydrogenase: H681_15895.
Methanesulfonic acid <=> Sulfite. Methanesulfonic acid + Reduced FMN + Oxygen <=> FMN + Sulfite + H2O + Formaldehyde (R10206, EC 1.14.14.34, 1.14.14.5). Catalysed by FMN reductase: H681_08215; alkanesulfonate monooxygenase: H681_08225.
2,4-Dimethylphenol <=> 4-Hydroxy-3-methylbenzaldehyde. 2,4-Dimethylphenol + 4 Oxidized azurin + H2O <=> 4-Hydroxy-3-methylbenzaldehyde + 4 Reduced azurin + 4 H+ (R11194, EC 1.17.9.1). Catalysed by 4-cresol dehydrogenase (hydroxylating) flavoprotein subunit: H681_14085; 4-cresol dehydrogenase (hydroxylating) cytochrome subunit: H681_14075.
4-Hydroxy-3-methylbenzaldehyde <=> 4-Hydroxy-3-methylbenzoate. 4-Hydroxy-3-methylbenzaldehyde + NADP+ + H2O <=> 4-Hydroxy-3-methylbenzoate + NADPH + H+ (R11195, EC 1.2.1.96). Catalysed by 4-hydroxybenzaldehyde dehydrogenase (NADP+): H681_14070.
beta-L-Fucopyranose <=> L-Fucono-1,5-lactone. beta-L-Fucopyranose + NADP+ <=> L-Fucono-1,5-lactone + NADPH + H+ (R13105, EC 1.1.1.435). Catalysed by L-fucose dehydrogenase: H681_03975.
3,24-Dioxocholest-4-en-26-oyl-CoA <=> 3-Oxochol-4-en-24-oyl-CoA. 3,24-Dioxocholest-4-en-26-oyl-CoA + CoA <=> 3-Oxochol-4-en-24-oyl-CoA + Propanoyl-CoA (R13467, EC 2.3.1.16). Catalysed by acetyl-CoA acyltransferase: H681_08200, fadA.
3,22-Dioxochol-4-en-24-oyl-CoA <=> 3-Oxopregnene-20-carboxyl-CoA. 3,22-Dioxochol-4-en-24-oyl-CoA + CoA <=> 3-Oxopregnene-20-carboxyl-CoA + Acetyl-CoA (R13471, EC 2.3.1.16). Catalysed by acetyl-CoA acyltransferase: H681_08200, fadA.
3-[(3aS,4S,5R,7aS)-5-Hydroxy-7a-methyl-1-oxooctahydro-1H-inden-4-yl]-3-oxopropanoyl-CoA <=> (3aS,4S,5R,7aS)-5-Hydroxy-7a-methyl-1-oxooctahydro-1H-indene-4-carboxyl-CoA + Acetyl-CoA. 3-[(3aS,4S,5R,7aS)-5-Hydroxy-7a-methyl-1-oxooctahydro-1H-inden-4-yl]-3-oxopropanoyl-CoA + CoA <=> (3aS,4S,5R,7aS)-5-Hydroxy-7a-methyl-1-oxooctahydro-1H-indene-4-carboxyl-CoA + Acetyl-CoA (R13479, EC 2.3.1.16). Catalysed by acetyl-CoA acyltransferase: H681_08200, fadA.
9-Carboxy-6-methyl-3,7-dioxononanoyl-CoA <=> 7-Carboxy-4-methyl-5-oxoheptanoyl-CoA. 9-Carboxy-6-methyl-3,7-dioxononanoyl-CoA + CoA <=> 7-Carboxy-4-methyl-5-oxoheptanoyl-CoA + Acetyl-CoA (R13483, EC 2.3.1.16). Catalysed by acetyl-CoA acyltransferase: H681_08200, fadA.
Guanidine <=> Carboxyguanidine. ATP + Guanidine + HCO3- <=> ADP + Orthophosphate + Carboxyguanidine (R13626, EC 6.3.4.26). Catalysed by urea/guanidine carboxylase: H681_02290.

[Other genes on the map]
H681_06295: ferredoxin, 2fe-2S type, isc system [K04755]
H681_18910: 2Fe-2S ferredoxin [K04755]

The pathway described above: Microbial metabolism in diverse environments - Pseudomonas sp. ATCC 13867
KEGG pathway pdr01120

[Modules complete in this genome]
Pentose phosphate pathway, non-oxidative phase, fructose-6P => ribose-5P (M00007)
Entner-Doudoroff pathway, glucose-6P => glyceraldehyde-3P + pyruvate (M00008)
Assimilatory sulfate reduction, sulfate => H2S (M00176)
Denitrification, nitrate => nitrogen (M00529)
Homoprotocatechuate degradation, homoprotocatechuate => 2-oxohept-3-enedioate (M00533)
Assimilatory nitrate reduction, nitrate => ammonia (M00531)
Benzoate degradation, benzoate => catechol / methylbenzoate => methylcatechol (M00551)
Catechol ortho-cleavage, catechol => 3-oxoadipate (M00568)
Phosphate acetyltransferase-acetate kinase pathway, acetyl-CoA => acetate (M00579)
Lysine degradation, bacteria, L-lysine => glutarate => succinate/acetyl-CoA (M00957)
Ectoine degradation, ectoine => aspartate (M00919)
Methylcitrate cycle (M00982)
